Galactose metabolism in Mycobacterium tuberculosis (strain F11)
Subsystem of Path2Models BMID000000140933, a genome-scale metabolic model of Mycobacterium tuberculosis (strain F11). It holds 15 reactions and 22 genes.
The model assigns no subsystems; reactions are grouped by the KEGG pathway of their KEGG reaction, so a group may be only a fragment of its pathway. Arrows are two-way because the pipeline did not curate directions.

1. alpha-D-Glucose 1-phosphate 1,6-phosphomutase, EC 5.4.2.10, 5.4.2.2, 5.4.2.5, 5.4.2.6, 5.4.2.8
   alpha-D-glucose 6-phosphate(2-) ⇌ alpha-D-glucose 1-phosphate(2-)  (intracellular)
   Genes: TBFG_13085 or MetaCyc_GH7I_3318_MONOMER or MetaCyc_GH7I_3117_MONOMER

2. UTP:alpha-D-glucose-1-phosphate uridylyltransferase, EC 2.7.7.9
   H(+) + diphosphate(3-) + UDP-D-glucose(2-) ⇌ H(+) + UTP (3-) + alpha-D-glucose 1-phosphate(2-)  (intracellular)
   Genes: TBFG_11011 or MetaCyc_GH7I_1025_MONOMER

3. UDP-glucose:alpha-D-galactose-1-phosphate uridylyltransferase, EC 2.7.7.12
   alpha-D-galactose 1-phosphate(2-) + UDP-D-glucose(2-) ⇌ alpha-D-glucose 1-phosphate(2-) + UDP-alpha-D-galactose  (intracellular)
   Genes: TBFG_10629 or TBFG_10630

4. UDP-glucose 4-epimerase, EC 5.1.3.2
   UDP-D-glucose(2-) ⇌ UDP-alpha-D-galactose  (intracellular)
   Genes: TBFG_10512 or TBFG_10547 or TBFG_13665 or MetaCyc_GH7I_516_MONOMER or MetaCyc_GH7I_551_MONOMER or MetaCyc_GH7I_830_MONOMER or MetaCyc_GH7I_3697_MONOMER

5. UTP:alpha-D-galactose-1-phosphate uridylyltransferase, EC 2.7.7.10
   H(+) + diphosphate(3-) + UDP-alpha-D-galactose ⇌ H(+) + UTP (3-) + alpha-D-galactose 1-phosphate(2-)  (intracellular)
   Genes: TBFG_10629 or TBFG_10630

6. ATP:D-galactose 1-phosphotransferase, EC 2.7.1.6
   H(+) + alpha-D-galactose 1-phosphate(2-) + ADP ⇌ ATP + D-galactopyranose  (intracellular)
   Genes: TBFG_10631

7. UTP:D-Tagatose 6-phosphate 1-phosphotransferase, EC 2.7.1.11
   2 H(+) + D-tagatose 1,6-bisphosphate + UDP ⇌ UTP (3-) + D-tagatofuranose 6-phosphate(2-)  (intracellular)
   Genes: TBFG_12066 or TBFG_13025

8. ATP:D-tagatose-6-phosphate 1-phosphotransferase, EC 2.7.1.11, 2.7.1.144, 2.7.1.145, 2.7.1.56
   H(+) + D-tagatose 1,6-bisphosphate + ADP ⇌ ATP + D-tagatofuranose 6-phosphate(2-)  (intracellular)
   Genes: TBFG_12066 or TBFG_13025

9. CTP:D-Tagatose 6-phosphate 1-phosphotransferase, EC 2.7.1.11
   2 H(+) + D-tagatose 1,6-bisphosphate + CDP ⇌ CTP(3-) + D-tagatofuranose 6-phosphate(2-)  (intracellular)
   Genes: TBFG_12066 or TBFG_13025

10. ITP:D-Tagatose 6-phosphate 1-phosphotransferase, EC 2.7.1.11
   2 H(+) + D-tagatose 1,6-bisphosphate + IDP ⇌ ITP(3-) + D-tagatofuranose 6-phosphate(2-)  (intracellular)
   Genes: TBFG_12066 or TBFG_13025

11. UDP-D-galactopyranose furanomutase, EC 5.4.99.9
   UDP-alpha-D-galactose ⇌ UDP-alpha-D-galactofuranose  (intracellular)
   Genes: MetaCyc_GH7I_3882_MONOMER

12. ATP:alpha-D-glucose 6-phosphotransferase, EC 2.7.1.1, 2.7.1.2
   H(+) + alpha-D-glucose 6-phosphate(2-) + ADP ⇌ ATP + alpha-D-glucose  (intracellular)
   Genes: TBFG_10663 or TBFG_12717

13. alpha-D-Glucose 6-phosphate phosphohydrolase, EC 3.1.3.9
   H2O + alpha-D-glucose 6-phosphate(2-) ⇌ phosphate + alpha-D-glucose  (intracellular)
   Genes: TBFG_10663 or TBFG_12717

14. sucrose glucohydrolase, EC 3.2.1.10, 3.2.1.20, 3.2.1.26, 3.2.1.48
   sucrose + H2O ⇌ beta-D-fructofuranose + D-glucopyranose  (intracellular)
   Genes: TBFG_12496

15. N-acetyl-D-galactosamine 6-phosphate amidohydrolase, EC 3.5.1.25
   H2O + N-acetyl-D-galactosamine 6-phosphate ⇌ acetate + D-galactosamine 6-phosphate  (intracellular)
   Genes: MetaCyc_GH7I_3396_MONOMER

Genes: TBFG_13085, MetaCyc_GH7I_3318_MONOMER, MetaCyc_GH7I_3117_MONOMER, TBFG_10663, TBFG_12717, TBFG_11011, MetaCyc_GH7I_1025_MONOMER, TBFG_12066, TBFG_13025, TBFG_12496, TBFG_10512, TBFG_10547, TBFG_13665, MetaCyc_GH7I_516_MONOMER, MetaCyc_GH7I_551_MONOMER, MetaCyc_GH7I_830_MONOMER, MetaCyc_GH7I_3697_MONOMER, TBFG_10629, TBFG_10630, TBFG_10631, MetaCyc_GH7I_3882_MONOMER, MetaCyc_GH7I_3396_MONOMER